AGORA2 Helicobacter pylori HP250AFiV: Pyruvate metabolism
Organism: Helicobacter pylori HP250AFiV
9 reactions and 19 genes.
Reactions are grouped by the subsystem they have in other AGORA2 strains.

reaction | equation | compartment | EC | gene rule | PMID
AACGLYDH: aldehyde dehydrogenase (aminoacetaldehyde, nad[c]) | Aminoacetaldehyde + Water + Nicotinamide adenine dinucleotide <-> Glycine + 2 proton + Nicotinamide adenine dinucleotide - reduced | cytoplasm | 1.2.1.3 | WP_001950236.1 | -
ACCOACL: Acetyl-CoA:carbon-dioxide ligase (ADP-forming) | Acetyl-CoA + Carboxybiotin-carboxyl-carrier protein -> Holocarboxylase (biotin covalent bound to Lys residue of apoC) + Malonyl-CoA | cytoplasm | 6.4.1.2 | HMPREF1440_RS02450 and HMPREF1440_RS06405 | -
ACKr: acetate kinase | Acetate + ATP <-> Acetyl phosphate + ADP | cytoplasm | 2.7.2.1 | HMPREF1440_RS07485 or WP_025448430.1 | -
PTAr: phosphotransacetylase | Acetyl-CoA + hydrogenphosphate <-> Acetyl phosphate + Coenzyme A | cytoplasm | 2.3.1.8 | WP_025448429.1 or HMPREF1440_RS07490 | -
ACOAH: Acyl-CoA hydrolase | Acyl coenzyme A + Water <-> R total + Coenzyme A + 2 proton | cytoplasm | - | HMPREF1440_RS05695 | -
ACTNR: (R)-Acetoin racemase | (R)-Acetoin <-> (S)-Acetoin | cytoplasm | - | HMPREF1440_RS02550 or WP_025448451.1 | -
AHGDH: (S)-alpha-hydroxyglutarate dehydrogenase | Nicotinamide adenine dinucleotide + (S)-2-Hydroxyglutarate <-> 2-Oxoglutarate + proton + Nicotinamide adenine dinucleotide - reduced | cytoplasm | - | HMPREF1440_RS03065 or WP_000285060.1 | -
ALCD19: alcohol dehydrogenase (glycerol) | D-Glyceraldehyde + proton + Nicotinamide adenine dinucleotide - reduced <-> Glycerol + Nicotinamide adenine dinucleotide | cytoplasm | 1.1.1.1 | HMPREF1440_RS07605 or HMPREF1440_RS02605 or WP_025448456.1 | -
POR4: Pyruvate-flavodoxin oxidoreductase (EC 1.2.7.-) | Acetyl-CoA + Carbon dioxide + Reduced ferredoxin <-> Coenzyme A + Oxidized ferredoxin + proton + Pyruvate | cytoplasm | 1.2.7.1 | HMPREF1440_RS06210 or HMPREF1440_RS06225 or HMPREF1440_RS06220 or HMPREF1440_RS06215 | -